Amino sugar and nucleotide sugar metabolism in Yarrowia lipolytica
Subsystem of v4.1.2 (Halion1/dFBA-Y.lipo), a genome-scale metabolic model of Yarrowia lipolytica. It holds 23 reactions and 26 genes.

- ATP + D-galactose → ADP + alpha-D-galactose 1-phosphate + H+ in the cytoplasm. galactokinase (EC 2.7.1.6), encoded by YALI0C13090g. KEGG R01092. Reaction included due to orthology and bidirectional BLAST with S. cerevisiae gene, added by getModelFromHomology
- alpha-D-galactose 1-phosphate + H+ + UTP → diphosphate + UDP-D-galactose in the cytoplasm. galactose-1-phosphate uridylyltransferase (EC 2.7.7.12), encoded by YALI0F23947g. KEGG R00502. Reaction included due to orthology and bidirectional BLAST with S. cerevisiae gene, added by getModelFromHomology
- UDP-D-glucose ⇌ UDP-D-galactose in the cytoplasm. UDPglucose 4-epimerase (EC 5.1.3.2, 5.1.3.3), encoded by YALI0E26829g. Reaction included due to orthology and bidirectional BLAST with S. cerevisiae gene, added by getModelFromHomology
- alpha-D-galactose 1-phosphate + UDP-D-glucose ⇌ D-glucose 1-phosphate + UDP-D-galactose in the cytoplasm. UDPglucose--hexose-1-phosphate uridylyltransferase (EC 2.7.7.12), encoded by YALI0F23947g. KEGG R00955. Reaction included due to orthology and bidirectional BLAST with S. cerevisiae gene, added by getModelFromHomology
- D-glucose 6-phosphate ⇌ D-glucose 1-phosphate in the cytoplasm. phosphoglucomutase (EC 5.4.2.2), encoded by YALI0E02090g. PMID 18042468, 8119301. KEGG R08639. Reaction included due to orthology and bidirectional BLAST with S. cerevisiae gene, added by getModelFromHomology
- D-glucose 1-phosphate + H+ + UTP ⇌ diphosphate + UDP-D-glucose in the cytoplasm. UTP-glucose-1-phosphate uridylyltransferase (EC 2.7.7.9), encoded by YALI0A02310g. PMID 7588797. KEGG R00289. Reaction included due to orthology and bidirectional BLAST with S. cerevisiae gene, added by getModelFromHomology
- ATP + D-fructose → ADP + D-fructose 6-phosphate + H+ in the cytoplasm. hexokinase (D-fructose:ATP) (EC 2.7.1.1), encoded by YALI0B22308g. KEGG R00760. Reaction included due to bidirectional BLAST with S. cerevisiae gene, added by getModelFromHomology
- D-glucose 6-phosphate ⇌ D-fructose 6-phosphate in the cytoplasm. glucose-6-phosphate isomerase (EC 5.3.1.9), encoded by YALI0F07711g. PMID 8435847. KEGG R00771. Reaction included due to orthology and bidirectional BLAST with S. cerevisiae gene, added by getModelFromHomology
- D-fructose 6-phosphate + L-glutamine → alpha-D-glucosamine 6-phosphate + L-glutamate in the cytoplasm. glutamine-fructose-6-phosphate transaminase (EC 2.6.1.16), encoded by YALI0B21428g. PMID 2656689. KEGG R00768. Reaction included due to orthology and bidirectional BLAST with S. cerevisiae gene, added by getModelFromHomology
- acetyl-CoA + alpha-D-glucosamine 6-phosphate ⇌ coenzyme A + H+ + N-acetyl-D-glucosamine 6-phosphate in the cytoplasm. N-acetylglucosamine-6-phosphate synthase (EC 2.3.1.4), encoded by YALI0D20152g. PMID 9867860. KEGG R02058. Identified by MENECO to produce biomass components
- N-acetyl-D-glucosamine 6-phosphate ⇌ N-acetyl-alpha-D-glucosamine 1-phosphate in the cytoplasm. phosphoacetylglucosamine mutase (EC 5.4.2.3), encoded by YALI0E29579g. PMID 8174553. KEGG R08193. Reaction included due to orthology and bidirectional BLAST with S. cerevisiae gene, added by getModelFromHomology
- H+ + N-acetyl-alpha-D-glucosamine 1-phosphate + UTP ⇌ diphosphate + UDP-N-acetyl-alpha-D-glucosamine in the cytoplasm. UDP-N-acetylglucosamine diphosphorylase (EC 2.7.7.23), encoded by YALI0E03146g. PMID 16408321. KEGG R00416. Reaction included due to orthology and bidirectional BLAST with S. cerevisiae gene, added by getModelFromHomology
- UDP-N-acetyl-alpha-D-glucosamine → chitin + H+ + UDP in the cytoplasm. chitin synthase (EC 2.4.1.16), encoded by YALI0B16324g or YALI0C24354g or YALI0D03179g or YALI0D25938g or YALI0E10417g or YALI0E22198g or YALI0F28655g. PMID 16408321. KEGG R02335.
- chitin [cytoplasm] + H2O [cytoplasm] → acetate [cytoplasm] + chitosan [cell envelope] + H+ [cytoplasm]. chitin deacetylase (EC 3.5.1.41), encoded by YALI0F30833g. KEGG R02333. Reaction included due to orthology and bidirectional BLAST with S. cerevisiae gene, added by getModelFromHomology
- H2O + N-acetyl-D-glucosamine 6-phosphate → acetate + alpha-D-glucosamine 6-phosphate in the cytoplasm. N-Acetyl-D-glucosamine-6-phosphate amidohydrolase (EC 3.5.1.25), encoded by YALI0E20163g. Reaction included from KEGG
- alpha-D-glucosamine 1-phosphate ⇌ alpha-D-glucosamine 6-phosphate in the cytoplasm. phosphoglucosamine mutase (EC 5.4.2.3), encoded by YALI0E29579g. PMID 8174553. KEGG R02060. Reaction included due to orthology and bidirectional BLAST with S. cerevisiae gene, added by getModelFromHomology
- D-mannose 6-phosphate ⇌ D-fructose 6-phosphate in the cytoplasm. mannose-6-phosphate isomerase (EC 5.3.1.8), encoded by YALI0B18348g. KEGG R00772. Reaction included due to orthology and bidirectional BLAST with S. cerevisiae gene, added by getModelFromHomology
- ATP + D-glucose → ADP + D-glucose 6-phosphate + H+ in the cytoplasm. hexokinase (D-glucose:ATP) (EC 2.7.1.1, 2.7.1.2), encoded by YALI0B22308g or YALI0E15488g. PMID 6394965. KEGG R00299. Reaction included due to bidirectional BLAST with S. cerevisiae gene, added by getModelFromHomology
- ATP + D-mannose → ADP + D-mannose 6-phosphate + H+ in the cytoplasm. hexokinase (D-mannose:ATP) (EC 2.7.1.1), encoded by YALI0B22308g. KEGG R01326. Reaction included due to bidirectional BLAST with S. cerevisiae gene, added by getModelFromHomology
- D-mannose 1-phosphate ⇌ D-mannose 6-phosphate in the cytoplasm. phosphomannomutase (EC 5.4.2.8), encoded by YALI0D13112g. KEGG R01818. Reaction included due to bidirectional BLAST with S. cerevisiae gene, added by getModelFromHomology
- D-mannose 1-phosphate + GTP + H+ → diphosphate + GDP-alpha-D-mannose in the cytoplasm. mannose-1-phosphate guanylyltransferase (EC 2.7.7.13), encoded by YALI0C06490g. KEGG R00885. Reaction included due to orthology and bidirectional BLAST with S. cerevisiae gene, added by getModelFromHomology
- alpha-D-ribose 1-phosphate ⇌ ribose-5-phosphate in the cytoplasm. phosphopentomutase (EC 5.4.2.2, 5.4.2.7), encoded by YALI0E02090g or YALI0E02244g. Reaction included due to orthology and bidirectional BLAST with S. cerevisiae gene, added by getModelFromHomology
- ATP + D-glucosamine → ADP + alpha-D-glucosamine 6-phosphate + H+ in the cytoplasm. ATP:D-glucosamine 6-phosphotransferase (EC 2.7.1.1), encoded by YALI0B22308g or YALI0E15488g or YALI0E20207g. Reaction included from KEGG